Path2Models BMID000000141014: Peptidoglycan biosynthesis
Organism: Enterobacter asburiae (strain LF7a)
14 reactions and 11 genes.
The model assigns no subsystems; reactions are grouped by the KEGG pathway of their KEGG reaction, so a group may be only a fragment of its pathway. Arrows are two-way because the pipeline did not curate directions.

1. UDP-N-acetylmuramoyl-L-alanyl-D-glutamyl-meso-2,6-diaminoheptanedioate:D-alanyl-D-alanine ligase(ADP-forming), EC 6.3.2.10, 6.3.2.15
   H(+) + UDP-N-acetylmuramoyl-L-alanyl-D-glutamyl-6-carboxy-L-lysyl-D-alanyl-D-alanine + ADP + phosphate <-> UDP-N-acetylmuramoyl-L-alanyl-D-gamma-glutamyl-meso-2,6-diaminoheptanedioate(4-) + ATP + D-alanyl-D-alanine  (intracellular)
   Genes: Entas_0686

2. D-alanine:D-alanine ligase (ADP-forming), EC 6.3.2.4
   H(+) + D-alanyl-D-alanine + ADP + phosphate <-> 2 D-alanine zwitterion + ATP  (intracellular)
   Genes: Entas_0692 or Entas_0879

3. UDP-N-acetylmuramoyl-L-alanyl-D-glutamyl-L-lysine:alanyl-D-alanine ligase (ADP-forming), EC 6.3.2.10
   H(+) + ADP + UDP-N-acetyl-alpha-D-muramoyl-L-alanyl-gamma-D-glutamyl-L-lysyl-D-alanyl-D-alanine + phosphate <-> ATP + D-alanyl-D-alanine + UDP-N-acetylmuramoyl-L-alanyl-D-gamma-glutamyl-L-lysine(3-)  (intracellular)
   Genes: Entas_0686

4. UDP-N-acetylmuramoyl-L-alanyl-D-glutamate:(L)-meso-2,6-diaminoheptanedioate gamma-ligase (ADP-forming), EC 6.3.2.13
   H(+) + UDP-N-acetylmuramoyl-L-alanyl-D-gamma-glutamyl-meso-2,6-diaminoheptanedioate(4-) + ADP + phosphate <-> ATP + meso-2,6-diaminopimelic acid dizwitterion + UDP-N-acetylmuramoyl-L-alanyl-D-glutamate(4-)  (intracellular)
   Genes: Entas_0685

5. UDP-N-acetylmuramoyl-L-alanine:D-glutamate ligase(ADP-forming), EC 6.3.2.9
   H(+) + ADP + phosphate + UDP-N-acetylmuramoyl-L-alanyl-D-glutamate(4-) <-> UDP-N-acetylmuramoyl-L-alaninate(3-) + ATP + D-glutamate  (intracellular)
   Genes: Entas_0688

6. UDP-N-acetylmuramate:L-alanine ligase (ADP-forming), EC 6.3.2.8
   H(+) + UDP-N-acetylmuramoyl-L-alaninate(3-) + ADP + phosphate <-> ATP + L-alanine zwitterion + UDP-N-acetyl-alpha-D-muramate  (intracellular)
   Genes: Entas_0691

7. UDP-N-acetylmuramate:NADP+ oxidoreductase, EC 1.1.1.158
   H(+) + NADH(2-) + UDP-N-acetyl-3-O-(1-carboxylatovinyl)-alpha-D-glucosamine <-> UDP-N-acetyl-alpha-D-muramate + NAD(+)  (intracellular)
   Genes: Entas_4227

8. UDP-N-acetylmuramate:NADP+ oxidoreductase, EC 1.1.1.158
   H(+) + UDP-N-acetyl-3-O-(1-carboxylatovinyl)-alpha-D-glucosamine + NADPH <-> NADP(+) + UDP-N-acetyl-alpha-D-muramate  (intracellular)
   Genes: Entas_4227

9. undecaprenyl-diphosphate phosphohydrolase, EC 3.6.1.27
   H2O + Undecaprenyl diphosphate <-> H(+) + ditrans,octacis-undecaprenyl phosphate + phosphate  (intracellular)
   Genes: Entas_3731

10. UDPMurAc(oyl-L-Ala-D-gamma-Glu-L-Lys-D-Ala-D-Ala):undecaprenyl-phosphate phospho-N-acetylmuramoyl-pentapeptide-transferase, EC 2.7.8.13
   undecaprenyldiphosphonato-N-acetylmuramoyl-L-alanyl-D-gamma-glutamyl-L-lysyl-D-alanyl-D-alanine + UMP(2-) <-> UDP-N-acetyl-alpha-D-muramoyl-L-alanyl-gamma-D-glutamyl-L-lysyl-D-alanyl-D-alanine + ditrans,octacis-undecaprenyl phosphate  (intracellular)
   Genes: Entas_0687

11. UDP-N-acetylmuramoyl-L-alanyl-gamma-D-glutamyl-meso-2,6-diaminopimeloyl-D-alanyl-D-alanine:undecaprenyl-phosphate phospho-N-acetylmuramoyl-pentapeptide-transferase, EC 2.7.8.13
   UDP-N-acetylmuramoyl-L-alanyl-D-glutamyl-6-carboxy-L-lysyl-D-alanyl-D-alanine + ditrans,octacis-undecaprenyl phosphate <-> N-acetylmuramoyl-L-alanyl-D-glutamyl-meso-2,6-diaminopimelyl-D-alanyl-D-alanine-diphosphoundecaprenol + UMP(2-)  (intracellular)
   Genes: Entas_0687

12. UDP-N-acetyl-D-glucosamine:undecaprenyl-diphospho-N-acetylmuramoyl-L-alanyl-gamma-D-glutamyl-meso-2,6-diaminopimeloyl-D-alanyl-D-alanine 4-beta-N-acetylglucosaminlytransferase, EC 2.4.1.227
   H(+) + N-acetylmuramoyl-L-alanyl-D-glutamyl-meso-2,6-diaminopimelyl-D-alanyl-D-alanine-diphosphoundecaprenyl-N-acetylglucosamine + UDP <-> N-acetylmuramoyl-L-alanyl-D-glutamyl-meso-2,6-diaminopimelyl-D-alanyl-D-alanine-diphosphoundecaprenol + UDP-N-acetyl-alpha-D-glucosamine(2-)  (intracellular)
   Genes: Entas_0690

13. Phosphoenolpyruvate:UDP-N-acetyl-D-glucosamine 1-carboxyvinyl-transferase, EC 2.5.1.7
   UDP-N-acetyl-alpha-D-glucosamine(2-) + phosphoenolpyruvate <-> UDP-N-acetyl-3-O-(1-carboxylatovinyl)-alpha-D-glucosamine + phosphate  (intracellular)
   Genes: Entas_3876

14. UDP-N-acetyl-D-glucosamine:N-acetyl-alpha-D-muramyl(oyl-L-Ala-gamma-D-Glu-L-Lys-D-Ala-D-Ala)-diphosphoundecaprenol 4-beta-N-acetylglucosaminlytransferase, EC 2.4.1.227
   H(+) + undecaprenyldiphosphonato-N-acetyl-(N-acetylglucosaminyl)muramoyl-L-alanyl-gamma-D-glutamyl-L-lysyl-D-alanyl-D-alanine + UDP <-> undecaprenyldiphosphonato-N-acetylmuramoyl-L-alanyl-D-gamma-glutamyl-L-lysyl-D-alanyl-D-alanine + UDP-N-acetyl-alpha-D-glucosamine(2-)  (intracellular)
   Genes: Entas_0690

Genes: Entas_0686, Entas_0685, Entas_0691, Entas_0688, Entas_0692, Entas_0879, Entas_3876, Entas_4227, Entas_3731, Entas_0690, Entas_0687